Phosphonate and phosphinate metabolism in Caulobacter crescentus (strain ATCC 19089 / CB15)
Subsystem of Path2Models BMID000000141342, a genome-scale metabolic model of Caulobacter crescentus (strain ATCC 19089 / CB15). It holds 3 reactions and 3 genes.
The model assigns no subsystems; reactions are grouped by the KEGG pathway of their KEGG reaction, so a group may be only a fragment of its pathway. Arrows are two-way because the pipeline did not curate directions.

1. Phosphonoacetate phosphonohydrolase, EC 3.11.1.2
   H2O + hydrogen phosphonatoacetate(2-) ⇌ H(+) + acetate + phosphate  (intracellular)
   Genes: CC_3005

2. acetyl-CoA:demethylphosphinothricin N-acetyltransferase, EC 2.3.1.-
   H(+) + CoA + N-acetyl demethylphosphinothricin ⇌ acetyl-CoA(4-) + demethyl-phosphinothricin  (intracellular)
   Genes: CC_0935

3. alpha-D-Ribose-1,2-cyclic-phosphate-5-phosphate + H2O <=> D-Ribose 1,5-bisphosphate, EC 3.1.4.55
   kegg_C20440 + H2O ⇌ alpha-D-ribose 1,5-bisphosphate  (intracellular)
   Genes: CC_1821

Genes: CC_3005, CC_0935, CC_1821